A KEGG organism pathway
Organism: Pectobacterium aroidearum (Prokaryotes > Bacteria > Enterobacteria > Pectobacterium)
Derived from the reference map by orthology, which does not show that the pathway is active here.

Reaction sequence 1
Step 1: Pyruvate => (S)-2-Acetolactate. (S)-2-Acetolactate + CO2 <=> 2 Pyruvate (R00226, EC 2.2.1.6). Catalysed by acetolactate synthase I/II/III large subunit: I2D83_01100, ilvB (I2D83_03685), ilvI (I2D83_03785), alsS (I2D83_18555); acetolactate synthase I/III small subunit: ilvN (I2D83_03680), ilvN (I2D83_03790); acetolactate synthase II small subunit: ilvM (I2D83_01105).
Step 2: (S)-2-Acetolactate <=> 3-Hydroxy-3-methyl-2-oxobutanoic acid (R05071, EC 1.1.1.86). Catalysed by ketol-acid reductoisomerase: ilvC (I2D83_01160).
Step 3: 3-Hydroxy-3-methyl-2-oxobutanoic acid => (R)-2,3-Dihydroxy-3-methylbutanoate. (R)-2,3-Dihydroxy-3-methylbutanoate + NADP+ <=> 3-Hydroxy-3-methyl-2-oxobutanoic acid + NADPH + H+ (R04440, EC 1.1.1.86). Catalysed by ketol-acid reductoisomerase: ilvC.
* Alternative to steps 2-3: (S)-2-Acetolactate => (R)-2,3-Dihydroxy-3-methylbutanoate. (R)-2,3-Dihydroxy-3-methylbutanoate + NADP+ <=> (S)-2-Acetolactate + NADPH + H+ (R04439, EC 1.1.1.86). Catalysed by ketol-acid reductoisomerase: ilvC.
Step 4: (R)-2,3-Dihydroxy-3-methylbutanoate => 3-Methyl-2-oxobutanoic acid. (R)-2,3-Dihydroxy-3-methylbutanoate <=> 3-Methyl-2-oxobutanoic acid + H2O (R04441, EC 4.2.1.9). Catalysed by dihydroxy-acid dehydratase: ilvD (I2D83_01115).
Step 5: 3-Methyl-2-oxobutanoic acid <=> L-Valine. L-Valine + 2-Oxoglutarate <=> 3-Methyl-2-oxobutanoic acid + L-Glutamate (R01214, EC 2.6.1.42). Catalysed by branched-chain amino acid aminotransferase: I2D83_01110, I2D83_07875.
Step 6: New starting compound: 2-Oxobutanoate => (S)-2-Aceto-2-hydroxybutanoate. Pyruvate + 2-Oxobutanoate <=> (S)-2-Aceto-2-hydroxybutanoate + CO2 (R08648, EC 2.2.1.6). Catalysed by acetolactate synthase I/II/III large subunit: I2D83_01100, ilvB, ilvI, alsS; acetolactate synthase I/III small subunit: ilvN; acetolactate synthase II small subunit: ilvM.
Step 7: (S)-2-Aceto-2-hydroxybutanoate <=> (R)-3-Hydroxy-3-methyl-2-oxopentanoate (R05069, EC 1.1.1.86). Catalysed by ketol-acid reductoisomerase: ilvC.
Step 8: (R)-3-Hydroxy-3-methyl-2-oxopentanoate => (R)-2,3-Dihydroxy-3-methylpentanoate. (R)-2,3-Dihydroxy-3-methylpentanoate + NADP+ <=> (R)-3-Hydroxy-3-methyl-2-oxopentanoate + NADPH + H+ (R05068, EC 1.1.1.86). Catalysed by ketol-acid reductoisomerase: ilvC.
Step 9: (R)-2,3-Dihydroxy-3-methylpentanoate => (S)-3-Methyl-2-oxopentanoic acid. (R)-2,3-Dihydroxy-3-methylpentanoate <=> (S)-3-Methyl-2-oxopentanoic acid + H2O (R05070, EC 4.2.1.9). Catalysed by dihydroxy-acid dehydratase: ilvD.
Step 10: (S)-3-Methyl-2-oxopentanoic acid <=> L-Isoleucine. L-Isoleucine + 2-Oxoglutarate <=> (S)-3-Methyl-2-oxopentanoic acid + L-Glutamate (R02199, EC 2.6.1.42). Catalysed by branched-chain amino acid aminotransferase: I2D83_01110, I2D83_07875.

Reaction sequence 2
Step 1: L-Aspartate => 4-Phospho-L-aspartate. ATP + L-Aspartate <=> ADP + 4-Phospho-L-aspartate (R00480, EC 2.7.2.4). Catalysed by aspartate kinase: lysC (I2D83_02550); bifunctional aspartokinase / homoserine dehydrogenase 1: thrA (I2D83_03465); bifunctional aspartokinase / homoserine dehydrogenase 2: I2D83_00950.
Step 2: 4-Phospho-L-aspartate => L-Aspartate 4-semialdehyde. L-Aspartate 4-semialdehyde + Orthophosphate + NADP+ <=> 4-Phospho-L-aspartate + NADPH + H+ (R02291, EC 1.2.1.11). Catalysed by aspartate-semialdehyde dehydrogenase: asd (I2D83_01600).
Step 3: L-Aspartate 4-semialdehyde => (2S,4S)-4-Hydroxy-2,3,4,5-tetrahydrodipicolinate. L-Aspartate 4-semialdehyde + Pyruvate <=> (2S,4S)-4-Hydroxy-2,3,4,5-tetrahydrodipicolinate + H2O (R10147, EC 4.3.3.7). Catalysed by 4-hydroxy-tetrahydrodipicolinate synthase: I2D83_00080, I2D83_04130, dapA (I2D83_16290).
Step 4: (2S,4S)-4-Hydroxy-2,3,4,5-tetrahydrodipicolinate => 2,3,4,5-Tetrahydrodipicolinate. 2,3,4,5-Tetrahydrodipicolinate + NAD+ + H2O <=> (2S,4S)-4-Hydroxy-2,3,4,5-tetrahydrodipicolinate + NADH + H+ (R04198, EC 1.17.1.8). Catalysed by 4-hydroxy-tetrahydrodipicolinate reductase: dapB (I2D83_03560). Alternatively: 2,3,4,5-Tetrahydrodipicolinate + NADP+ + H2O <=> (2S,4S)-4-Hydroxy-2,3,4,5-tetrahydrodipicolinate + NADPH + H+ (R04199, EC 1.17.1.8). Catalysed by 4-hydroxy-tetrahydrodipicolinate reductase: dapB.
Step 5: 2,3,4,5-Tetrahydrodipicolinate => N-Succinyl-2-L-amino-6-oxoheptanedioate. Succinyl-CoA + 2,3,4,5-Tetrahydrodipicolinate + H2O <=> CoA + N-Succinyl-2-L-amino-6-oxoheptanedioate (R04365, EC 2.3.1.117). Catalysed by 2,3,4,5-tetrahydropyridine-2,6-dicarboxylate N-succinyltransferase: dapD (I2D83_17270).
Step 6: N-Succinyl-2-L-amino-6-oxoheptanedioate => N-Succinyl-LL-2,6-diaminoheptanedioate. N-Succinyl-LL-2,6-diaminoheptanedioate + 2-Oxoglutarate <=> N-Succinyl-2-L-amino-6-oxoheptanedioate + L-Glutamate (R04475, EC 2.6.1.17). Catalysed by acetylornithine/N-succinyldiaminopimelate aminotransferase: I2D83_02095.
Step 7: N-Succinyl-LL-2,6-diaminoheptanedioate => LL-2,6-Diaminoheptanedioate. N-Succinyl-LL-2,6-diaminoheptanedioate + H2O <=> Succinate + LL-2,6-Diaminoheptanedioate (R02734, EC 3.5.1.18). Catalysed by succinyl-diaminopimelate desuccinylase: dapE (I2D83_16205).
Step 8: LL-2,6-Diaminoheptanedioate <=> meso-2,6-Diaminoheptanedioate (R02735, EC 5.1.1.7). Catalysed by diaminopimelate epimerase: dapF (I2D83_01420).
Step 9: meso-2,6-Diaminoheptanedioate => L-Lysine. meso-2,6-Diaminoheptanedioate <=> L-Lysine + CO2 (R00451, EC 4.1.1.20). Catalysed by diaminopimelate decarboxylase: I2D83_01850, lysA (I2D83_04635).

Reaction sequence 3 (genes listed for only part of it)
Step 1: L-Aspartate => 4-Phospho-L-aspartate. Reaction R00480 (lysC, thrA, I2D83_00950), as in step 1 of reaction sequence 2.
Step 2: 4-Phospho-L-aspartate => L-Aspartate 4-semialdehyde. Reaction R02291 (asd), as in step 2 of reaction sequence 2.
Step 3: L-Aspartate 4-semialdehyde => L-Homoserine. L-Homoserine + NAD+ <=> L-Aspartate 4-semialdehyde + NADH + H+ (R01773, EC 1.1.1.3). Catalysed by bifunctional aspartokinase / homoserine dehydrogenase 1: thrA; bifunctional aspartokinase / homoserine dehydrogenase 2: I2D83_00950. Alternatively: L-Homoserine + NADP+ <=> L-Aspartate 4-semialdehyde + NADPH + H+ (R01775, EC 1.1.1.3). Catalysed by bifunctional aspartokinase / homoserine dehydrogenase 1: thrA; bifunctional aspartokinase / homoserine dehydrogenase 2: I2D83_00950.
Step 4: L-Homoserine => O-Succinyl-L-homoserine. Succinyl-CoA + L-Homoserine <=> CoA + O-Succinyl-L-homoserine (R01777, EC 2.3.1.46). Catalysed by homoserine O-acetyltransferase/O-succinyltransferase: I2D83_19915; homoserine O-succinyltransferase/O-acetyltransferase: metA (I2D83_02485).
Step 5: O-Succinyl-L-homoserine => L-Cystathionine. O-Succinyl-L-homoserine + L-Cysteine <=> L-Cystathionine + Succinate (R03260, EC 2.5.1.48). Catalysed by cystathionine gamma-synthase: metB (I2D83_00945).
Step 6: From the product of step 3: L-Homoserine => O-Phospho-L-homoserine. ATP + L-Homoserine <=> ADP + O-Phospho-L-homoserine (R01771, EC 2.7.1.39). Catalysed by homoserine kinase: thrB (I2D83_03470).
Step 7: O-Phospho-L-homoserine => L-Cystathionine. Reaction R13363. No gene is listed for this step.
Step 8: L-Cystathionine => L-Homocysteine. L-Cystathionine + H2O <=> L-Homocysteine + Ammonia + Pyruvate (R01286, EC 4.4.1.13). Catalysed by cysteine-S-conjugate beta-lyase: metC (I2D83_20150).
Step 9: L-Homocysteine => L-Methionine. 5-Methyltetrahydrofolate + L-Homocysteine <=> Tetrahydrofolate + L-Methionine (R00946, EC 2.1.1.13). Catalysed by 5-methyltetrahydrofolate--homocysteine methyltransferase: metH (I2D83_02515). Alternatively: 5-Methyltetrahydropteroyltri-L-glutamate + L-Homocysteine <=> Tetrahydropteroyltri-L-glutamate + L-Methionine (R04405, EC 2.1.1.14). Catalysed by 5-methyltetrahydropteroyltriglutamate--homocysteine methyltransferase: I2D83_14660, metE (I2D83_21100).

Reaction sequence 4
Step 1: 5-Phospho-alpha-D-ribose 1-diphosphate => 1-(5-Phospho-D-ribosyl)-ATP. 1-(5-Phospho-D-ribosyl)-ATP + Diphosphate <=> ATP + 5-Phospho-alpha-D-ribose 1-diphosphate (R01071, EC 2.4.2.17). Catalysed by ATP phosphoribosyltransferase: hisG (I2D83_09585).
Step 2: 1-(5-Phospho-D-ribosyl)-ATP => Phosphoribosyl-AMP. 1-(5-Phospho-D-ribosyl)-ATP + H2O <=> Phosphoribosyl-AMP + Diphosphate (R04035, EC 3.6.1.31). Catalysed by phosphoribosyl-AMP cyclohydrolase / phosphoribosyl-ATP pyrophosphohydrolase: I2D83_09550.
Step 3: Phosphoribosyl-AMP => 5-(5-Phospho-D-ribosylaminoformimino)-1-(5-phosphoribosyl)-imidazole-4-carboxamide. Phosphoribosyl-AMP + H2O <=> 5-(5-Phospho-D-ribosylaminoformimino)-1-(5-phosphoribosyl)-imidazole-4-carboxamide (R04037, EC 3.5.4.19). Catalysed by phosphoribosyl-AMP cyclohydrolase / phosphoribosyl-ATP pyrophosphohydrolase: I2D83_09550.
Step 4: 5-(5-Phospho-D-ribosylaminoformimino)-1-(5-phosphoribosyl)-imidazole-4-carboxamide <=> N-(5'-Phospho-D-1'-ribulosylformimino)-5-amino-1-(5''-phospho-D-ribosyl)-4-imidazolecarboxamide (R04640, EC 5.3.1.16). Catalysed by phosphoribosylformimino-5-aminoimidazole carboxamide ribotide isomerase: hisA (I2D83_09560).
Step 5: N-(5'-Phospho-D-1'-ribulosylformimino)-5-amino-1-(5''-phospho-D-ribosyl)-4-imidazolecarboxamide => D-erythro-1-(Imidazol-4-yl)glycerol 3-phosphate. N-(5'-Phospho-D-1'-ribulosylformimino)-5-amino-1-(5''-phospho-D-ribosyl)-4-imidazolecarboxamide + L-Glutamine <=> D-erythro-1-(Imidazol-4-yl)glycerol 3-phosphate + 1-(5'-Phosphoribosyl)-5-amino-4-imidazolecarboxamide + L-Glutamate (R04558, EC 4.3.2.10). Catalysed by imidazole glycerol-phosphate synthase subunit HisF: hisF (I2D83_09555); imidazole glycerol-phosphate synthase subunit HisH: hisH (I2D83_09565).
Step 6: D-erythro-1-(Imidazol-4-yl)glycerol 3-phosphate => 3-(Imidazol-4-yl)-2-oxopropyl phosphate. D-erythro-1-(Imidazol-4-yl)glycerol 3-phosphate <=> 3-(Imidazol-4-yl)-2-oxopropyl phosphate + H2O (R03457, EC 4.2.1.19). Catalysed by imidazoleglycerol-phosphate dehydratase / histidinol-phosphatase: hisB (I2D83_09570).
Step 7: 3-(Imidazol-4-yl)-2-oxopropyl phosphate => L-Histidinol phosphate. L-Histidinol phosphate + 2-Oxoglutarate <=> 3-(Imidazol-4-yl)-2-oxopropyl phosphate + L-Glutamate (R03243, EC 2.6.1.9). Catalysed by histidinol-phosphate aminotransferase: hisC (I2D83_09575).
Step 8: L-Histidinol phosphate => L-Histidinol. L-Histidinol phosphate + H2O <=> L-Histidinol + Orthophosphate (R03013, EC 3.1.3.15). Catalysed by imidazoleglycerol-phosphate dehydratase / histidinol-phosphatase: hisB; histidinol-phosphatase: hisN (I2D83_11480).
Step 9: L-Histidinol => L-Histidinal. L-Histidinol + NAD+ <=> L-Histidinal + NADH + H+ (R03012, EC 1.1.1.23). Catalysed by histidinol dehydrogenase: hisD (I2D83_09580).
Step 10: L-Histidinal => L-Histidine. L-Histidinal + H2O + NAD+ <=> L-Histidine + NADH + H+ (R01163, EC 1.1.1.23). Catalysed by histidinol dehydrogenase: hisD.

Reaction sequence 5
Step 1: Phosphoenolpyruvate + D-Erythrose 4-phosphate => 2-Dehydro-3-deoxy-D-arabino-heptonate 7-phosphate. Phosphoenolpyruvate + D-Erythrose 4-phosphate + H2O <=> 2-Dehydro-3-deoxy-D-arabino-heptonate 7-phosphate + Orthophosphate (R01826, EC 2.5.1.54). Catalysed by 3-deoxy-7-phosphoheptulonate synthase: I2D83_05860, I2D83_13125, aroG (I2D83_15690).
Step 2: 2-Dehydro-3-deoxy-D-arabino-heptonate 7-phosphate => 3-Dehydroquinate. 2-Dehydro-3-deoxy-D-arabino-heptonate 7-phosphate <=> 3-Dehydroquinate + Orthophosphate (R03083, EC 4.2.3.4). Catalysed by 3-dehydroquinate synthase: aroB (I2D83_01955).
Step 3: 3-Dehydroquinate => 3-Dehydroshikimate. 3-Dehydroquinate <=> 3-Dehydroshikimate + H2O (R03084, EC 4.2.1.10). Catalysed by 3-dehydroquinate dehydratase II: aroQ (I2D83_20620).
Step 4: 3-Dehydroshikimate => Shikimate. Shikimate + NADP+ <=> 3-Dehydroshikimate + NADPH + H+ (R02413, EC 1.1.1.25). Catalysed by shikimate dehydrogenase: aroE (I2D83_02445).
Step 5: Shikimate => Shikimate 3-phosphate. ATP + Shikimate <=> ADP + Shikimate 3-phosphate (R02412, EC 2.7.1.71). Catalysed by shikimate kinase: aroK (I2D83_01950), aroL (I2D83_16980).
Step 6: Shikimate 3-phosphate => 5-O-(1-Carboxyvinyl)-3-phosphoshikimate. Phosphoenolpyruvate + Shikimate 3-phosphate <=> Orthophosphate + 5-O-(1-Carboxyvinyl)-3-phosphoshikimate (R03460, EC 2.5.1.19). Catalysed by 3-phosphoshikimate 1-carboxyvinyltransferase: aroA (I2D83_09525).
Step 7: 5-O-(1-Carboxyvinyl)-3-phosphoshikimate => Chorismate. 5-O-(1-Carboxyvinyl)-3-phosphoshikimate <=> Chorismate + Orthophosphate (R01714, EC 4.2.3.5). Catalysed by chorismate synthase: aroC (I2D83_07365).

Reaction sequence 6
Step 1: Chorismate => Anthranilate. Chorismate + Ammonia <=> Anthranilate + Pyruvate + H2O (R00985, EC 4.1.3.27). Catalysed by anthranilate synthase component I: I2D83_10890; anthranilate synthase component II: I2D83_10885. Alternatively: Chorismate + L-Glutamine <=> Anthranilate + Pyruvate + L-Glutamate (R00986, EC 4.1.3.27). Catalysed by anthranilate synthase component I: I2D83_10890; anthranilate synthase component II: I2D83_10885.
Step 2: Anthranilate => N-(5-Phospho-D-ribosyl)anthranilate. N-(5-Phospho-D-ribosyl)anthranilate + Diphosphate <=> Anthranilate + 5-Phospho-alpha-D-ribose 1-diphosphate (R01073, EC 2.4.2.18). Catalysed by anthranilate phosphoribosyltransferase: trpD (I2D83_10880).
Step 3: N-(5-Phospho-D-ribosyl)anthranilate <=> 1-(2-Carboxyphenylamino)-1-deoxy-D-ribulose 5-phosphate (R03509, EC 5.3.1.24). Catalysed by indole-3-glycerol phosphate synthase / phosphoribosylanthranilate isomerase: trpCF (I2D83_10875).
Step 4: 1-(2-Carboxyphenylamino)-1-deoxy-D-ribulose 5-phosphate => Indoleglycerol phosphate. 1-(2-Carboxyphenylamino)-1-deoxy-D-ribulose 5-phosphate <=> Indoleglycerol phosphate + CO2 + H2O (R03508, EC 4.1.1.48). Catalysed by indole-3-glycerol phosphate synthase / phosphoribosylanthranilate isomerase: trpCF.
Step 5: Indoleglycerol phosphate => L-Tryptophan. L-Serine + Indoleglycerol phosphate <=> L-Tryptophan + D-Glyceraldehyde 3-phosphate + H2O (R02722, EC 4.2.1.20). Catalysed by tryptophan synthase alpha chain: trpA (I2D83_10865); tryptophan synthase beta chain: trpB (I2D83_10870).

Reaction sequence 7
Step 1: Glycerone phosphate <=> D-Glyceraldehyde 3-phosphate. D-Glyceraldehyde 3-phosphate <=> Glycerone phosphate (R01015, EC 5.3.1.1). Catalysed by triosephosphate isomerase (TIM): tpiA (I2D83_00835).
Step 2: D-Glyceraldehyde 3-phosphate <=> 3-Phospho-D-glyceroyl phosphate. D-Glyceraldehyde 3-phosphate + Orthophosphate + NAD+ <=> 3-Phospho-D-glyceroyl phosphate + NADH + H+ (R01061, EC 1.2.1.12). Catalysed by glyceraldehyde 3-phosphate dehydrogenase (phosphorylating): gapA (I2D83_10665).
Step 3: 3-Phospho-D-glyceroyl phosphate <=> 3-Phospho-D-glycerate. ATP + 3-Phospho-D-glycerate <=> ADP + 3-Phospho-D-glyceroyl phosphate (R01512, EC 2.7.2.3). Catalysed by phosphoglycerate kinase: pgk (I2D83_03295).
Step 4: 3-Phospho-D-glycerate <=> 2-Phospho-D-glycerate. 2-Phospho-D-glycerate <=> 3-Phospho-D-glycerate (R01518, EC 5.4.2.11). Catalysed by 2,3-bisphosphoglycerate-dependent phosphoglycerate mutase: gpmA (I2D83_15685); 2,3-bisphosphoglycerate-dependent phosphoglycerate mutase: gpmB (I2D83_03435).
Step 5: 2-Phospho-D-glycerate <=> Phosphoenolpyruvate. 2-Phospho-D-glycerate <=> Phosphoenolpyruvate + H2O (R00658, EC 4.2.1.11). Catalysed by enolase 1/2/3: eno (I2D83_04905).
Step 6: Phosphoenolpyruvate => Pyruvate. ATP + Pyruvate <=> ADP + Phosphoenolpyruvate (R00200, EC 2.7.1.40). Catalysed by pyruvate kinase: pyk (I2D83_10005), pykF (I2D83_13040).

Reaction sequence 8
Step 1: L-Glutamate => N-Acetyl-L-glutamate. Acetyl-CoA + L-Glutamate <=> CoA + N-Acetyl-L-glutamate (R00259, EC 2.3.1.1). Catalysed by amino-acid N-acetyltransferase: argA (I2D83_17380).
Step 2: N-Acetyl-L-glutamate => N-Acetyl-L-glutamate 5-phosphate. ATP + N-Acetyl-L-glutamate <=> ADP + N-Acetyl-L-glutamate 5-phosphate (R02649, EC 2.7.2.8). Catalysed by acetylglutamate kinase: argB (I2D83_21030).
Step 3: N-Acetyl-L-glutamate 5-phosphate => N-Acetyl-L-glutamate 5-semialdehyde. N-Acetyl-L-glutamate 5-semialdehyde + Orthophosphate + NADP+ <=> N-Acetyl-L-glutamate 5-phosphate + NADPH + H+ (R03443, EC 1.2.1.38). Catalysed by N-acetyl-gamma-glutamyl-phosphate reductase: argC (I2D83_21035).
Step 4: N-Acetyl-L-glutamate 5-semialdehyde => N-Acetylornithine. N-Acetylornithine + 2-Oxoglutarate <=> N-Acetyl-L-glutamate 5-semialdehyde + L-Glutamate (R02283, EC 2.6.1.11). Catalysed by acetylornithine/N-succinyldiaminopimelate aminotransferase: I2D83_02095.
Step 5: N-Acetylornithine => L-Ornithine. N-Acetylornithine + H2O <=> Acetate + L-Ornithine (R00669, EC 3.5.1.16). Catalysed by acetylornithine deacetylase: argE (I2D83_21040).

Reaction sequence 9
Step 1: D-Fructose 6-phosphate + D-Glyceraldehyde 3-phosphate <=> D-Erythrose 4-phosphate + D-Xylulose 5-phosphate (R01067, EC 2.2.1.1). Catalysed by transketolase: tkt (I2D83_03285).
Step 2: D-Erythrose 4-phosphate + D-Fructose 6-phosphate <=> Sedoheptulose 7-phosphate + D-Glyceraldehyde 3-phosphate. Sedoheptulose 7-phosphate + D-Glyceraldehyde 3-phosphate <=> D-Erythrose 4-phosphate + D-Fructose 6-phosphate (R08575, EC 2.2.1.2). Catalysed by transaldolase: tal (I2D83_03485).
Step 3: Sedoheptulose 7-phosphate + D-Glyceraldehyde 3-phosphate <=> D-Ribose 5-phosphate + D-Xylulose 5-phosphate (R01641, EC 2.2.1.1). Catalysed by transketolase: tkt.
Step 4: D-Xylulose 5-phosphate <=> D-Ribulose 5-phosphate. D-Ribulose 5-phosphate <=> D-Xylulose 5-phosphate (R01529, EC 5.1.3.1). Catalysed by ribulose-phosphate 3-epimerase: rpe (I2D83_01970).
Step 5: D-Ribulose 5-phosphate <=> D-Ribose 5-phosphate. D-Ribose 5-phosphate <=> D-Ribulose 5-phosphate (R01056, EC 5.3.1.6). Catalysed by ribose 5-phosphate isomerase A: rpiA (I2D83_03385).

Reaction sequence 10
Step 1: 3-Phospho-D-glycerate <=> 3-Phosphonooxypyruvate. 3-Phospho-D-glycerate + NAD+ <=> 3-Phosphonooxypyruvate + NADH + H+ (R01513, EC 1.1.1.95). Catalysed by D-3-phosphoglycerate dehydrogenase / 2-oxoglutarate reductase: serA (I2D83_03390), I2D83_07810.
Step 2: 3-Phosphonooxypyruvate <=> O-Phospho-L-serine. O-Phospho-L-serine + 2-Oxoglutarate <=> 3-Phosphonooxypyruvate + L-Glutamate (R04173, EC 2.6.1.52). Catalysed by phosphoserine aminotransferase: serC (I2D83_09520).
Step 3: O-Phospho-L-serine => L-Serine. O-Phospho-L-serine + H2O <=> L-Serine + Orthophosphate (R00582, EC 3.1.3.3). Catalysed by phosphoserine phosphatase: serB (I2D83_19495).

Reaction sequence 11
Step 1: Chorismate <=> Prephenate (R01715, EC 5.4.99.5). Catalysed by chorismate mutase: I2D83_15385; chorismate mutase / prephenate dehydratase: pheA (I2D83_05870); chorismate mutase / prephenate dehydrogenase: tyrA (I2D83_05865).
Step 2: Prephenate => Phenylpyruvate. Prephenate <=> Phenylpyruvate + H2O + CO2 (R01373, EC 4.2.1.51). Catalysed by chorismate mutase / prephenate dehydratase: pheA.
Step 3: Phenylpyruvate => L-Phenylalanine. L-Phenylalanine + 2-Oxoglutarate <=> Phenylpyruvate + L-Glutamate (R00694, EC 2.6.1.1, 2.6.1.57, 2.6.1.9). Catalysed by aspartate aminotransferase: I2D83_09765; histidinol-phosphate aminotransferase: hisC; aromatic-amino-acid transaminase: I2D83_04725.

Reaction sequence 12
Step 1: Chorismate => Prephenate. Reaction R01715 (I2D83_15385, pheA, tyrA), as in step 1 of reaction sequence 11.
Step 2: Prephenate => 3-(4-Hydroxyphenyl)pyruvate. Prephenate + NAD+ <=> 3-(4-Hydroxyphenyl)pyruvate + CO2 + NADH + H+ (R01728, EC 1.3.1.12). Catalysed by chorismate mutase / prephenate dehydrogenase: tyrA.
Step 3: 3-(4-Hydroxyphenyl)pyruvate => L-Tyrosine. L-Tyrosine + 2-Oxoglutarate <=> 3-(4-Hydroxyphenyl)pyruvate + L-Glutamate (R00734, EC 2.6.1.1, 2.6.1.57, 2.6.1.9). Catalysed by aspartate aminotransferase: I2D83_09765; histidinol-phosphate aminotransferase: hisC; aromatic-amino-acid transaminase: I2D83_04725.

Reaction sequence 13
Step 1: Oxaloacetate + Acetyl-CoA => Citrate. Citrate + CoA <=> Acetyl-CoA + H2O + Oxaloacetate (R00351, EC 2.3.3.1). Catalysed by citrate synthase: I2D83_01815, I2D83_14730, I2D83_15835.
Step 2: Citrate => Isocitrate. Citrate <=> cis-Aconitate + H2O (R01325, EC 4.2.1.3). Catalysed by aconitate hydratase: acnA (I2D83_12705); aconitate hydratase 2 / 2-methylisocitrate dehydratase: acnB (I2D83_04050). Then: Isocitrate <=> cis-Aconitate + H2O (R01900, EC 4.2.1.3). Catalysed by aconitate hydratase: acnA; aconitate hydratase 2 / 2-methylisocitrate dehydratase: acnB. Alternatively: Citrate <=> Isocitrate (R01324, EC 4.2.1.3). Catalysed by aconitate hydratase: acnA; aconitate hydratase 2 / 2-methylisocitrate dehydratase: acnB.
Step 3: Isocitrate => 2-Oxoglutarate. Isocitrate + NADP+ <=> Oxalosuccinate + NADPH + H+ (R01899, EC 1.1.1.42). Catalysed by isocitrate dehydrogenase: icd (I2D83_10195). Then: Oxalosuccinate <=> 2-Oxoglutarate + CO2 (R00268, EC 1.1.1.42). Catalysed by isocitrate dehydrogenase: icd. Alternatively: Isocitrate + NADP+ <=> 2-Oxoglutarate + CO2 + NADPH + H+ (R00267, EC 1.1.1.42). Catalysed by isocitrate dehydrogenase: icd.

Reaction sequence 14
Step 1: L-Glutamate => L-Glutamyl 5-phosphate. ATP + L-Glutamate <=> ADP + L-Glutamyl 5-phosphate (R00239, EC 2.7.2.11). Catalysed by glutamate 5-kinase: proB (I2D83_05440).
Step 2: L-Glutamyl 5-phosphate => L-Glutamate 5-semialdehyde. L-Glutamate 5-semialdehyde + Orthophosphate + NADP+ <=> L-Glutamyl 5-phosphate + NADPH + H+ (R03313, EC 1.2.1.41). Catalysed by glutamate-5-semialdehyde dehydrogenase: proA (I2D83_05445).
Step 3: L-Glutamate 5-semialdehyde => (S)-1-Pyrroline-5-carboxylate. L-Glutamate 5-semialdehyde <=> (S)-1-Pyrroline-5-carboxylate + H2O (R03314). Non-enzymatic.
Step 4: (S)-1-Pyrroline-5-carboxylate => L-Proline. L-Proline + NADP+ <=> (S)-1-Pyrroline-5-carboxylate + NADPH + H+ (R01251, EC 1.5.1.2). Catalysed by pyrroline-5-carboxylate reductase: I2D83_04460.

Reaction sequence 15
Step 1: Carbamoyl phosphate + L-Ornithine => L-Citrulline. Carbamoyl phosphate + L-Ornithine <=> Orthophosphate + L-Citrulline (R01398, EC 2.1.3.3). Catalysed by ornithine carbamoyltransferase: argF (I2D83_19940).
Step 2: L-Citrulline + L-Aspartate => N-(L-Arginino)succinate. ATP + L-Citrulline + L-Aspartate <=> AMP + Diphosphate + N-(L-Arginino)succinate (R01954, EC 6.3.4.5). Catalysed by argininosuccinate synthase: argG (I2D83_21485).
Step 3: N-(L-Arginino)succinate => L-Arginine + Fumarate. N-(L-Arginino)succinate <=> Fumarate + L-Arginine (R01086, EC 4.3.2.1). Catalysed by argininosuccinate lyase: argH (I2D83_21025).

Reaction sequence 16
Step 1: L-Serine => O-Acetyl-L-serine. L-Serine + Acetyl-CoA <=> O-Acetyl-L-serine + CoA (R00586, EC 2.3.1.30). Catalysed by serine O-acetyltransferase: cysE (I2D83_21135).
Step 2: O-Acetyl-L-serine + Hydrogen sulfide => L-Cysteine. O-Acetyl-L-serine + Hydrogen sulfide <=> L-Cysteine + Acetate (R00897, EC 2.5.1.47). Catalysed by cysteine synthase: I2D83_16695, cysK (I2D83_17930).

Reaction sequence 17 (genes listed for only part of it)
Step 1: Pyruvate => (R)-2-Methylmalate. Reaction R07399. No gene is listed for this step.
Step 2: (R)-2-Methylmalate => 2-Methylmaleate. (R)-2-Methylmalate <=> 2-Methylmaleate + H2O (R03896, EC 4.2.1.35). Catalysed by 3-isopropylmalate/(R)-2-methylmalate dehydratase large subunit: leuC (I2D83_03765); 3-isopropylmalate/(R)-2-methylmalate dehydratase small subunit: leuD (I2D83_03760).
Step 3: 2-Methylmaleate => D-erythro-3-Methylmalate. 2-Methylmaleate + H2O <=> D-erythro-3-Methylmalate (R03898, EC 4.2.1.35). Catalysed by 3-isopropylmalate/(R)-2-methylmalate dehydratase large subunit: leuC; 3-isopropylmalate/(R)-2-methylmalate dehydratase small subunit: leuD.
Step 4: D-erythro-3-Methylmalate => 2-Oxobutanoate. 2-Oxobutanoate + CO2 + NADH + H+ <=> D-erythro-3-Methylmalate + NAD+ (R00994, EC 1.1.1.85). Catalysed by 3-isopropylmalate dehydrogenase: leuB (I2D83_03770).

Reaction sequence 18 (genes listed for only part of it)
Step 1: L-Methionine => S-Adenosyl-L-methionine. Orthophosphate + Diphosphate + S-Adenosyl-L-methionine <=> ATP + L-Methionine + H2O (R00177, EC 2.5.1.6). Catalysed by S-adenosylmethionine synthetase: metK (I2D83_03265).
Step 2: S-Adenosyl-L-methionine => S-Adenosyl-L-homocysteine. Reaction R10404. No gene is listed for this step.
Step 3: S-Adenosyl-L-homocysteine => S-Ribosyl-L-homocysteine. S-Adenosyl-L-homocysteine + H2O <=> S-Ribosyl-L-homocysteine + Adenine (R00194, EC 3.2.2.9). Catalysed by adenosylhomocysteine nucleosidase: mtnN (I2D83_06145).
Step 4: S-Ribosyl-L-homocysteine => L-Homocysteine. S-Ribosyl-L-homocysteine <=> (S)-4,5-Dihydroxypentane-2,3-dione + L-Homocysteine (R01291, EC 4.4.1.21). Catalysed by S-ribosylhomocysteine lyase: luxS (I2D83_05800).
Step 5: L-Homocysteine => L-Cystathionine. Reaction R10305. No gene is listed for this step.
Step 6: L-Cystathionine => L-Cysteine. Reaction R01001. No gene is listed for this step.

Reaction sequence 19 (genes listed for only part of it)
Step 1: D-Ribulose 5-phosphate + Formaldehyde <=> D-arabino-Hex-3-ulose 6-phosphate. Reaction R05338. No gene is listed for this step.
Step 2: D-arabino-Hex-3-ulose 6-phosphate <=> D-Fructose 6-phosphate. Reaction R05339. No gene is listed for this step.
Step 3: D-Fructose 6-phosphate <=> D-Fructose 1,6-bisphosphate. ATP + D-Fructose 6-phosphate <=> ADP + D-Fructose 1,6-bisphosphate (R00756, EC 2.7.1.11). Catalysed by 6-phosphofructokinase 1: pfkA (I2D83_00765), I2D83_10620.
Step 4: D-Fructose 1,6-bisphosphate <=> D-Glyceraldehyde 3-phosphate. D-Fructose 1,6-bisphosphate <=> Glycerone phosphate + D-Glyceraldehyde 3-phosphate (R01068, EC 4.1.2.13). Catalysed by fructose-bisphosphate aldolase, class II: fbaA (I2D83_03300), I2D83_20225, I2D83_20230.

Further reactions
* N-Acetyl-L-citrulline => L-Citrulline. N-Acetyl-L-citrulline + H2O <=> Acetate + L-Citrulline (R09107, EC 3.5.1.16). Catalysed by acetylornithine deacetylase: argE.
* L-Threonine => 2-Oxobutanoate. L-Threonine <=> 2-Oxobutanoate + Ammonia (R00996, EC 4.3.1.19). Catalysed by threonine dehydratase: ilvA (I2D83_01120).
* O-Phospho-L-homoserine => L-Threonine. O-Phospho-L-homoserine + H2O <=> L-Threonine + Orthophosphate (R01466, EC 4.2.3.1). Catalysed by threonine synthase: thrC (I2D83_03475).
* Prephenate => L-Arogenate. Oxaloacetate + L-Arogenate <=> L-Aspartate + Prephenate (R01731, EC 2.6.1.57). Catalysed by aromatic-amino-acid transaminase: I2D83_04725.
* L-Arogenate => L-Phenylalanine. L-Arogenate <=> L-Phenylalanine + H2O + CO2 (R00691, EC 4.2.1.51). Catalysed by chorismate mutase / prephenate dehydratase: pheA.
* L-Serine + L-Homocysteine => L-Cystathionine. L-Serine + L-Homocysteine <=> L-Cystathionine + H2O (R01290, EC 4.2.1.22). Catalysed by cystathionine beta-synthase: I2D83_01855.
* D-Ribose 5-phosphate => 5-Phospho-alpha-D-ribose 1-diphosphate. ATP + D-Ribose 5-phosphate <=> AMP + 5-Phospho-alpha-D-ribose 1-diphosphate (R01049, EC 2.7.6.1). Catalysed by ribose-phosphate pyrophosphokinase: prs (I2D83_11385).
* L-Aspartate 4-semialdehyde => L-2,4-Diaminobutanoate. L-Glutamate + L-Aspartate 4-semialdehyde <=> 2-Oxoglutarate + L-2,4-Diaminobutanoate (R06977, EC 2.6.1.76). Catalysed by diaminobutyrate-2-oxoglutarate transaminase: I2D83_11170.
* 3-Methyl-2-oxobutanoic acid => alpha-Isopropylmalate. alpha-Isopropylmalate + CoA <=> Acetyl-CoA + 3-Methyl-2-oxobutanoic acid + H2O (R01213, EC 2.3.3.13). Catalysed by 2-isopropylmalate synthase: leuA (I2D83_03775), I2D83_12515.
* alpha-Isopropylmalate => (2R,3S)-3-Isopropylmalate. (2R,3S)-3-Isopropylmalate <=> alpha-Isopropylmalate (R10170, EC 4.2.1.33). Catalysed by 3-isopropylmalate/(R)-2-methylmalate dehydratase large subunit: leuC; 3-isopropylmalate/(R)-2-methylmalate dehydratase small subunit: leuD.
* (2R,3S)-3-Isopropylmalate => 4-Methyl-2-oxopentanoate. (2R,3S)-3-Isopropylmalate + NAD+ <=> 4-Methyl-2-oxopentanoate + CO2 + NADH + H+ (R10052, EC 1.1.1.85). Catalysed by 3-isopropylmalate dehydrogenase: leuB.
* L-Aspartate <=> Oxaloacetate. L-Aspartate + 2-Oxoglutarate <=> Oxaloacetate + L-Glutamate (R00355, EC 2.6.1.1). Catalysed by aspartate aminotransferase: I2D83_09765.
* L-Aspartate => L-Asparagine. ATP + L-Aspartate + Ammonia <=> AMP + Diphosphate + L-Asparagine (R00483, EC 6.3.1.1). Catalysed by aspartate--ammonia ligase: asnA (I2D83_22005).
* L-Aspartate => L-Asparagine. ATP + L-Aspartate + L-Glutamine + H2O <=> AMP + Diphosphate + L-Asparagine + L-Glutamate (R00578, EC 6.3.5.4). Catalysed by asparagine synthase (glutamine-hydrolysing): asnB (I2D83_15995).
* L-Glutamate => L-Glutamine. ATP + L-Glutamate + Ammonia <=> ADP + Orthophosphate + L-Glutamine (R00253, EC 6.3.1.2). Catalysed by glutamine synthetase: glnA (I2D83_21860).
* L-Glutamine => L-Glutamate. 2 L-Glutamate + NADP+ <=> L-Glutamine + 2-Oxoglutarate + NADPH + H+ (R00114, EC 1.4.1.13). Catalysed by glutamate synthase (NADPH) large chain: gltB (I2D83_20365); glutamate synthase (NADPH) small chain: I2D83_20370.
* Glycine <=> L-Serine. 5,10-Methylenetetrahydrofolate + Glycine + H2O <=> Tetrahydrofolate + L-Serine (R00945, EC 2.1.2.1). Catalysed by glycine hydroxymethyltransferase: I2D83_02175, I2D83_06445.
* L-Serine => Pyruvate. L-Serine <=> Pyruvate + Ammonia (R00220, EC 4.3.1.17, 4.3.1.19). Catalysed by L-serine dehydratase: I2D83_06905, sdaA (I2D83_10480); threonine dehydratase: ilvA.
* 2-Oxoglutarate <=> L-Glutamate. L-Alanine + 2-Oxoglutarate <=> Pyruvate + L-Glutamate (R00258, EC 2.6.1.2). Catalysed by alanine-synthesizing transaminase: I2D83_07540.
* (S)-1-Pyrroline-5-carboxylate => L-Proline. L-Proline + NAD+ <=> (S)-1-Pyrroline-5-carboxylate + NADH + H+ (R01248, EC 1.5.1.2). Catalysed by pyrroline-5-carboxylate reductase: I2D83_04460.
* O-Phospho-L-serine => L-Cysteine. O-Phospho-L-serine + Hydrogen sulfide <=> L-Cysteine + Orthophosphate (R07274, EC 2.5.1.47). Catalysed by cysteine synthase: I2D83_16695, cysK.
* O-Acetyl-L-serine => S-Sulfo-L-cysteine. O-Acetyl-L-serine + Thiosulfate <=> S-Sulfo-L-cysteine + Acetate (R03132, EC 2.5.1.144). Catalysed by S-sulfo-L-cysteine synthase (O-acetyl-L-serine-dependent): cysM (I2D83_17970).
* L-Histidinol => L-Histidine. L-Histidinol + 2 NAD+ + H2O <=> L-Histidine + 2 NADH + 2 H+ (R01158, EC 1.1.1.23). Catalysed by histidinol dehydrogenase: hisD.
* L-Leucine <=> 4-Methyl-2-oxopentanoate. L-Leucine + 2-Oxoglutarate <=> 4-Methyl-2-oxopentanoate + L-Glutamate (R01090, EC 2.6.1.42). Catalysed by branched-chain amino acid aminotransferase: I2D83_01110, I2D83_07875.

This pathway is Biosynthesis of amino acids - Pectobacterium aroidearum.
KEGG pathway pari01230
Class: Pathway map

This map presents a modular architecture of the biosynthesis pathways of twenty amino acids, which may be viewed as consisting of the core part and its extensions. The core part is the KEGG module for conversion of three-carbon compounds from glyceraldehyde-3P to pyruvate, together with the pathways around serine and glycine. This KEGG module is the most conserved one in the KEGG MODULE database and is found in almost all the completely sequenced genomes. The extensions are the pathways containing the reaction modules RM001, RM033, RM032, and RM002 for biosynthesis of branched-chain amino acids (left) and basic amino acids (bottom), and the pathways for biosynthesis of histidine and aromatic amino acids (top right). It is interesting to note that the so-called essential amino acids that cannot be synthesized in human and other organisms generally appear in these extensions. Furthermore, the bottom extension of basic amino acids appears to be most divergent containing multiple pathways for lysine biosynthesis and multiple gene sets for arginine biosynthesis.

Modules complete in this genome
* Valine/isoleucine biosynthesis, pyruvate => valine / 2-oxobutanoate => isoleucine (M00019)
* Serine biosynthesis, glycerate-3P => serine (M00020)
* Cysteine biosynthesis, serine => cysteine (M00021)
* Shikimate pathway, phosphoenolpyruvate + erythrose-4P => chorismate (M00022)
* Tryptophan biosynthesis, chorismate => tryptophan (M00023)
* Phenylalanine biosynthesis, chorismate => phenylpyruvate => phenylalanine (M00024)
* Tyrosine biosynthesis, chorismate => HPP => tyrosine (M00025)
* Histidine biosynthesis, PRPP => histidine (M00026)
* Ornithine biosynthesis, glutamate => ornithine (M00028)
* Citrate cycle, first carbon oxidation, oxaloacetate => 2-oxoglutarate (M00010)
* Glycolysis, core module involving three-carbon compounds (M00002)
* PRPP biosynthesis, ribose-5P => PRPP (M00005)
* Pentose phosphate pathway, non-oxidative phase, fructose-6P => ribose-5P (M00007)
* Proline biosynthesis, glutamate => proline (M00015)
* Lysine biosynthesis, succinyl-DAP pathway, aspartate => lysine (M00016)
* Methionine biosynthesis, aspartate => homoserine => methionine (M00017)
* Threonine biosynthesis, aspartate => homoserine => threonine (M00018)
* Isoleucine biosynthesis, threonine => 2-oxobutanoate => isoleucine (M00570)
* Leucine biosynthesis, 2-oxoisovalerate => 2-oxoisocaproate (M00432)
* Arginine biosynthesis, ornithine => arginine (M00844)
